Nicotinate and nicotinamide metabolism in Clostridium sp. MD294
Subsystem of 97138.0 (lanl/friendlyNets), a genome-scale metabolic model of Clostridium sp. MD294. It holds 11 reactions and 8 genes.
The model file names no subsystems; reactions are grouped by the subsystem or pathway that their identifiers have in BiGG, VMH, KEGG or MetaCyc, so a group may be only a fragment of its pathway.

reaction | equation | compartment | EC | gene rule | PMID
Nicotinamide ribonucleotide phosphohydrolase | Nicotinamide ribonucleotide + H2O -> N-Ribosylnicotinamide + Phosphate | cytosol | 3.1.3.5 | USF30702.1 | -
N-Ribosylnicotinamide:orthophosphate ribosyltransferase | Phosphate + N-Ribosylnicotinamide <-> H+ + Nicotinamide + Ribose 1-phosphate | cytosol | 2.4.2.1 | USF28697.1 or USF28697.1 | -
Nicotinamide amidohydrolase | Nicotinamide + H2O -> Niacin + NH3 | cytosol | 3.5.1.19, 3.5.1.4 | USF29372.1 | -
nicotinic acid mononucleotide pyrophosphorylase | H2O + ATP + PRPP + Niacin -> ADP + Phosphate + PPi + H+ + Nicotinate ribonucleotide | cytosol | 2.4.2.11, 6.3.4.21 | USF28915.1 | -
Nicotinate D-ribonucleotide phosphohydrolase | Nicotinate ribonucleotide + H2O -> Nicotinate D-ribonucleoside + Phosphate | cytosol | 3.1.3.5 | USF31404.1 or USF30702.1 | -
Nicotinate D-ribonucleoside:orthophosphate ribosyltransferase | Phosphate + Nicotinate D-ribonucleoside <-> H+ + Niacin + Ribose 1-phosphate | cytosol | 2.4.2.1 | USF28697.1 | -
Nicotinate D-ribonucleotide:diphosphate phosphoribosyltransferase | PPi + Nicotinate ribonucleotide <-> PRPP + Niacin | cytosol | 2.4.2.11 | USF28915.1 | -
Nicotinamide-D-ribonucleotide amidohydrolase | H2O + Nicotinamide ribonucleotide <-> NH3 + Nicotinate ribonucleotide | cytosol | 3.5.1.42 | USF29079.1 | -
ATP:NAD+ 2'-phosphotransferase | ATP + NAD -> NADP + ADP + H+ | cytosol | 2.7.1.23 | USF30230.1 | -
deamido-NAD+:ammonia ligase (AMP-forming) | Deamido-NAD + ATP + NH3 -> NAD + PPi + AMP + 2 H+ | cytosol | 6.3.1.5, 6.3.5.1 | USF29878.1 | -
NADP+ 2'-phosphohydrolase | H2O + NADP -> NAD + Phosphate | cytosol | 3.1.3.-, 3.1.3.2 | - | -